One subsystem of Acinetobacter baumannii ATCC 17978 SEED model (ModelSEED/ProjectNotebooks), a genome-scale metabolic model of Acinetobacter baumannii ATCC 17978: 6 reactions and 3 genes.

1. GTP 7,8-8,9-dihydrolase, EC 3.5.4.16
   H2O + GTP → Formamidopyrimidine nucleoside triphosphate  (cytosol)
   Genes: peg.2470

2. Formamidopyrimidine nucleoside triphosphate 7,8-8,9-dihydrolase, EC 3.5.4.16
   H2O + Formamidopyrimidine nucleoside triphosphate ⇌ Formate + H+ + 2,5-Diaminopyrimidine nucleoside triphosphate  (cytosol)
   Genes: peg.2470

3. GTP 7,8-8,9-dihydrolase, EC 3.5.4.16
   2,5-Diaminopyrimidine nucleoside triphosphate ⇌ 2,5-Diamino-6-(5'-triphosphoryl-3',4'-trihydroxy-2'-oxopentyl)- amino-4-oxopyrimidine  (cytosol)
   Genes: peg.2470

4. 2-Amino-4-hydroxy-6-(erythro-1,2,3-trihydroxypropyl), EC 3.5.4.16
   2,5-Diamino-6-(5'-triphosphoryl-3',4'-trihydroxy-2'-oxopentyl)- amino-4-oxopyrimidine → H2O + 7,8-Dihydroneopterin 3'-triphosphate  (cytosol)
   Genes: peg.2470

5. NADH:6,7-dihydropteridine oxidoreductase, EC 1.5.1.34
   NADH + H+ + Dihydrobiopterin ⇌ NAD + Tetrahydrobiopterin  (cytosol)
   Genes: peg.2221 or peg.2748

6. NADPH:6,7-dihydropteridine oxidoreductase, EC 1.5.1.34
   NADPH + H+ + Dihydrobiopterin ⇌ NADP + Tetrahydrobiopterin  (cytosol)
   Genes: peg.2221 or peg.2748

Genes: peg.2470, peg.2221, peg.2748

Subsystem: Pterin biosynthesis